A KEGG organism pathway
Organism: Rhizobium jaguaris (Prokaryotes > Bacteria > Alphaproteobacteria > Rhizobium)
Genes are placed on KEGG's reference pathway by orthology. The organism may not use every step.

## Reaction sequence 1
Step 1: beta-D-Glucose 6-phosphate => D-Glucono-1,5-lactone 6-phosphate. beta-D-Glucose 6-phosphate + NADP+ <=> D-Glucono-1,5-lactone 6-phosphate + NADPH + H+ (R02736, EC 1.1.1.363, 1.1.1.49). Catalysed by glucose-6-phosphate 1-dehydrogenase: zwf (CCGE525_04375), CCGE525_06310. Alternatively: beta-D-Glucose 6-phosphate + NAD+ <=> D-Glucono-1,5-lactone 6-phosphate + NADH + H+ (R10907, EC 1.1.1.363). Catalysed by glucose-6-phosphate 1-dehydrogenase: zwf, CCGE525_06310.
Step 2: D-Glucono-1,5-lactone 6-phosphate => 6-Phospho-D-gluconate. D-Glucono-1,5-lactone 6-phosphate + H2O <=> 6-Phospho-D-gluconate (R02035, EC 3.1.1.31). Catalysed by 6-phosphogluconolactonase: pgl (CCGE525_04370); 6-phosphogluconolactonase: CCGE525_32540.
Step 3: 6-Phospho-D-gluconate => D-Ribulose 5-phosphate. 6-Phospho-D-gluconate + NADP+ <=> D-Ribulose 5-phosphate + CO2 + NADPH + H+ (R01528, EC 1.1.1.44). Catalysed by 6-phosphogluconate dehydrogenase: gnd (CCGE525_10580), gndA (CCGE525_11475). Alternatively: 6-Phospho-D-gluconate + NAD+ <=> D-Ribulose 5-phosphate + CO2 + NADH + H+ (R10221, EC 1.1.1.343). Catalysed by 6-phosphogluconate dehydrogenase: gnd, gndA.
Step 4: D-Ribulose 5-phosphate <=> D-Xylulose 5-phosphate (R01529, EC 5.1.3.1). Catalysed by ribulose-phosphate 3-epimerase: CCGE525_11100, CCGE525_24445.
Step 5: From the product of step 3: D-Ribulose 5-phosphate <=> D-Ribose 5-phosphate. D-Ribose 5-phosphate <=> D-Ribulose 5-phosphate (R01056, EC 5.3.1.6). Catalysed by ribose 5-phosphate isomerase A: rpiA (CCGE525_11575).
Step 6: D-Ribose 5-phosphate + D-Xylulose 5-phosphate <=> Sedoheptulose 7-phosphate + D-Glyceraldehyde 3-phosphate. Sedoheptulose 7-phosphate + D-Glyceraldehyde 3-phosphate <=> D-Ribose 5-phosphate + D-Xylulose 5-phosphate (R01641, EC 2.2.1.1). Catalysed by transketolase: tkt (CCGE525_17090), tkt (CCGE525_25580), CCGE525_27195, CCGE525_27200.
Step 7: Sedoheptulose 7-phosphate + D-Glyceraldehyde 3-phosphate <=> D-Erythrose 4-phosphate + D-Fructose 6-phosphate (R08575, EC 2.2.1.2). Catalysed by transaldolase: tal (CCGE525_18280), CCGE525_25685, CCGE525_26840.
Step 8: D-Erythrose 4-phosphate + D-Xylulose 5-phosphate <=> D-Fructose 6-phosphate + D-Glyceraldehyde 3-phosphate. D-Fructose 6-phosphate + D-Glyceraldehyde 3-phosphate <=> D-Erythrose 4-phosphate + D-Xylulose 5-phosphate (R01067, EC 2.2.1.1). Catalysed by transketolase: tkt, CCGE525_27195, CCGE525_27200.
Step 9: D-Fructose 6-phosphate <=> alpha-D-Glucose 6-phosphate. alpha-D-Glucose 6-phosphate <=> D-Fructose 6-phosphate (R13199, EC 5.3.1.9). Catalysed by glucose-6-phosphate isomerase: CCGE525_03495.
Step 10: alpha-D-Glucose 6-phosphate <=> beta-D-Glucose 6-phosphate (R02739, EC 5.3.1.9). Catalysed by glucose-6-phosphate isomerase: CCGE525_03495.

## Reaction sequence 2
Step 1: Acetyl-CoA + Oxaloacetate <=> Citrate. Citrate + CoA <=> Acetyl-CoA + H2O + Oxaloacetate (R00351, EC 2.3.3.1). Catalysed by citrate synthase: gltA (CCGE525_09830), CCGE525_10600, CCGE525_10605.
Step 2: Citrate => Isocitrate. Citrate <=> cis-Aconitate + H2O (R01325, EC 4.2.1.3). Catalysed by aconitate hydratase: acnA (CCGE525_20080). Then: Isocitrate <=> cis-Aconitate + H2O (R01900, EC 4.2.1.3). Catalysed by aconitate hydratase: acnA. Alternatively: Citrate <=> Isocitrate (R01324, EC 4.2.1.3). Catalysed by aconitate hydratase: acnA.
Step 3: Isocitrate => 2-Oxoglutarate. Isocitrate + NADP+ <=> Oxalosuccinate + NADPH + H+ (R01899, EC 1.1.1.42). Catalysed by isocitrate dehydrogenase: CCGE525_11305. Then: Oxalosuccinate <=> 2-Oxoglutarate + CO2 (R00268, EC 1.1.1.42). Catalysed by isocitrate dehydrogenase: CCGE525_11305. Alternatively: Isocitrate + NADP+ <=> 2-Oxoglutarate + CO2 + NADPH + H+ (R00267, EC 1.1.1.42). Catalysed by isocitrate dehydrogenase: CCGE525_11305.
Step 4: 2-Oxoglutarate + Enzyme N6-(lipoyl)lysine => [Dihydrolipoyllysine-residue succinyltransferase] S-succinyldihydrolipoyllysine. 2-Oxoglutarate + Thiamin diphosphate <=> 3-Carboxy-1-hydroxypropyl-ThPP + CO2 (R00621, EC 1.2.4.2). Catalysed by 2-oxoglutarate dehydrogenase E1 component: CCGE525_19820. Then: 3-Carboxy-1-hydroxypropyl-ThPP + Enzyme N6-(lipoyl)lysine <=> [Dihydrolipoyllysine-residue succinyltransferase] S-succinyldihydrolipoyllysine + Thiamin diphosphate (R03316, EC 1.2.4.2). Catalysed by 2-oxoglutarate dehydrogenase E1 component: CCGE525_19820. Alternatively: 2-Oxoglutarate + Enzyme N6-(lipoyl)lysine <=> [Dihydrolipoyllysine-residue succinyltransferase] S-succinyldihydrolipoyllysine + CO2 (R01700, EC 1.2.4.2). Catalysed by 2-oxoglutarate dehydrogenase E1 component: CCGE525_19820.
Step 5: [Dihydrolipoyllysine-residue succinyltransferase] S-succinyldihydrolipoyllysine => Succinyl-CoA + Enzyme N6-(dihydrolipoyl)lysine. Succinyl-CoA + Enzyme N6-(dihydrolipoyl)lysine <=> CoA + [Dihydrolipoyllysine-residue succinyltransferase] S-succinyldihydrolipoyllysine (R02570, EC 2.3.1.61). Catalysed by 2-oxoglutarate dehydrogenase E2 component (dihydrolipoamide succinyltransferase): odhB (CCGE525_19810).
Step 6: Enzyme N6-(dihydrolipoyl)lysine => Enzyme N6-(lipoyl)lysine. Enzyme N6-(dihydrolipoyl)lysine + NAD+ <=> Enzyme N6-(lipoyl)lysine + NADH + H+ (R07618, EC 1.8.1.4). Catalysed by dihydrolipoyl dehydrogenase: lpdA (CCGE525_09895), CCGE525_19785.
Step 7: Succinyl-CoA <=> Succinate. ATP + Succinate + CoA <=> ADP + Orthophosphate + Succinyl-CoA (R00405, EC 6.2.1.5). Catalysed by succinyl-CoA synthetase alpha subunit: sucD (CCGE525_19825); succinyl-CoA synthetase beta subunit: CCGE525_19830. Alternatively: Succinyl-CoA + Acetate <=> Acetyl-CoA + Succinate (R10343, EC 2.8.3.18). Catalysed by succinyl-CoA:acetate CoA-transferase: CCGE525_33525.
Step 8: Succinate <=> Fumarate. Quinone + Succinate <=> Hydroquinone + Fumarate (R02164, EC 1.3.5.1). Catalysed by succinate dehydrogenase flavoprotein subunit: CCGE525_19855; succinate dehydrogenase iron-sulfur subunit: CCGE525_19850; succinate dehydrogenase cytochrome b subunit: sdhC (CCGE525_19865); succinate dehydrogenase membrane anchor subunit: sdhD (CCGE525_19860).
Step 9: Fumarate <=> (S)-Malate. (S)-Malate <=> Fumarate + H2O (R01082, EC 4.2.1.2). Catalysed by fumarate hydratase, class I: CCGE525_11600; fumarate hydratase, class II: fumC (CCGE525_11590).
Step 10: (S)-Malate <=> Oxaloacetate. (S)-Malate + NAD+ <=> Oxaloacetate + NADH + H+ (R00342, EC 1.1.1.37). Catalysed by malate dehydrogenase: mdh (CCGE525_19835).

## Reaction sequence 3
Step 1: Glycerone phosphate <=> D-Glyceraldehyde 3-phosphate. D-Glyceraldehyde 3-phosphate <=> Glycerone phosphate (R01015, EC 5.3.1.1). Catalysed by triosephosphate isomerase (TIM): CCGE525_10665, CCGE525_27225.
Step 2: D-Glyceraldehyde 3-phosphate <=> 3-Phospho-D-glyceroyl phosphate. D-Glyceraldehyde 3-phosphate + Orthophosphate + NAD+ <=> 3-Phospho-D-glyceroyl phosphate + NADH + H+ (R01061, EC 1.2.1.12). Catalysed by glyceraldehyde 3-phosphate dehydrogenase (phosphorylating): gap (CCGE525_17095).
Step 3: 3-Phospho-D-glyceroyl phosphate <=> 3-Phospho-D-glycerate. ATP + 3-Phospho-D-glycerate <=> ADP + 3-Phospho-D-glyceroyl phosphate (R01512, EC 2.7.2.3). Catalysed by phosphoglycerate kinase: CCGE525_17110.
Step 4: 3-Phospho-D-glycerate <=> 2-Phospho-D-glycerate. 2-Phospho-D-glycerate <=> 3-Phospho-D-glycerate (R01518, EC 5.4.2.11). Catalysed by 2,3-bisphosphoglycerate-dependent phosphoglycerate mutase: CCGE525_01325.
Step 5: 2-Phospho-D-glycerate <=> Phosphoenolpyruvate. 2-Phospho-D-glycerate <=> Phosphoenolpyruvate + H2O (R00658, EC 4.2.1.11). Catalysed by enolase 1/2/3: CCGE525_09865.
Step 6: Phosphoenolpyruvate => Pyruvate. ATP + Pyruvate <=> ADP + Phosphoenolpyruvate (R00200, EC 2.7.1.40). Catalysed by pyruvate kinase: pyk (CCGE525_17390).

## Reaction sequence 4
Step 1: Acetyl-CoA + Oxaloacetate <=> Citrate. Reaction R00351 (gltA, CCGE525_10600, CCGE525_10605), as in step 1 of reaction sequence 2.
Step 2: Citrate => cis-Aconitate. Reaction R01325 (acnA), as in step 2 of reaction sequence 2.
Step 3: cis-Aconitate => Isocitrate. Reaction R01900 (acnA), as in step 2 of reaction sequence 2.
Step 4: Isocitrate => Glyoxylate. Isocitrate <=> Succinate + Glyoxylate (R00479, EC 4.1.3.1). Catalysed by isocitrate/methylisocitrate lyase: CCGE525_24385.
Step 5: Acetyl-CoA + Glyoxylate <=> (S)-Malate. (S)-Malate + CoA <=> Acetyl-CoA + H2O + Glyoxylate (R00472, EC 2.3.3.9). Catalysed by malate synthase: CCGE525_00285.
Step 6: (S)-Malate <=> Oxaloacetate. Reaction R00342 (mdh), as in step 10 of reaction sequence 2.

## Reaction sequence 5
Step 1: beta-D-Glucose 6-phosphate => D-Glucono-1,5-lactone 6-phosphate. Reaction R02736 (zwf, CCGE525_06310), as in step 1 of reaction sequence 1.
Step 2: D-Glucono-1,5-lactone 6-phosphate => 6-Phospho-D-gluconate. Reaction R02035 (pgl, CCGE525_32540), as in step 2 of reaction sequence 1.
Step 3: 6-Phospho-D-gluconate => 2-Dehydro-3-deoxy-6-phospho-D-gluconate. 6-Phospho-D-gluconate <=> 2-Dehydro-3-deoxy-6-phospho-D-gluconate + H2O (R02036, EC 4.2.1.12). Catalysed by phosphogluconate dehydratase: edd (CCGE525_04365).
Step 4: 2-Dehydro-3-deoxy-6-phospho-D-gluconate <=> D-Glyceraldehyde 3-phosphate + Pyruvate (R05605, EC 4.1.2.14). Catalysed by 2-dehydro-3-deoxyphosphogluconate aldolase / (4S)-4-hydroxy-2-oxoglutarate aldolase: CCGE525_18005.

## Reaction sequence 6
Step 1: Glycine + Lipoylprotein <=> [Protein]-S8-aminomethyldihydrolipoyllysine + CO2 (R03425, EC 1.4.4.2). Catalysed by glycine cleavage system P protein (glycine dehydrogenase): gcvP (CCGE525_10955).
Step 2: [Protein]-S8-aminomethyldihydrolipoyllysine + Tetrahydrofolate <=> Dihydrolipoylprotein + 5,10-Methylenetetrahydrofolate + Ammonia (R04125, EC 2.1.2.10). Catalysed by glycine cleavage system T protein (aminomethyltransferase): gcvT (CCGE525_10945), CCGE525_22860, CCGE525_22890.
Step 3: Dihydrolipoylprotein => Lipoylprotein. Dihydrolipoylprotein + NAD+ <=> Lipoylprotein + NADH + H+ (R03815, EC 1.8.1.4). Catalysed by dihydrolipoyl dehydrogenase: lpdA, CCGE525_19785.
Step 4: From the substrate of step 2: Glycine + Tetrahydrofolate => Ammonia + 5,10-Methylenetetrahydrofolate. Glycine + Tetrahydrofolate + NAD+ <=> 5,10-Methylenetetrahydrofolate + Ammonia + CO2 + NADH + H+ (R01221, EC 1.4.1.27). Catalysed by glycine cleavage system P protein (glycine dehydrogenase): gcvP; dihydrolipoyl dehydrogenase: lpdA, CCGE525_19785; glycine cleavage system T protein (aminomethyltransferase): gcvT, CCGE525_22860, CCGE525_22890; glycine cleavage system H protein: gcvH (CCGE525_10950).

## Reaction sequence 7
Step 1: 3-Phospho-D-glycerate => 3-Phosphonooxypyruvate. 3-Phospho-D-glycerate + NAD+ <=> 3-Phosphonooxypyruvate + NADH + H+ (R01513, EC 1.1.1.95). Catalysed by D-3-phosphoglycerate dehydrogenase / 2-oxoglutarate reductase: CCGE525_16840, CCGE525_31850.
Step 2: 3-Phosphonooxypyruvate => O-Phospho-L-serine. O-Phospho-L-serine + 2-Oxoglutarate <=> 3-Phosphonooxypyruvate + L-Glutamate (R04173, EC 2.6.1.52). Catalysed by phosphoserine aminotransferase: CCGE525_16845.
Step 3: O-Phospho-L-serine => L-Serine. O-Phospho-L-serine + H2O <=> L-Serine + Orthophosphate (R00582, EC 3.1.3.3). Catalysed by phosphoserine phosphatase: serB (CCGE525_12530).

## Reaction sequence 8
Step 1: Propanoyl-CoA => (S)-Methylmalonyl-CoA. ATP + Propanoyl-CoA + HCO3- <=> ADP + Orthophosphate + (S)-Methylmalonyl-CoA (R01859, EC 6.4.1.3). Catalysed by propionyl-CoA carboxylase alpha subunit: CCGE525_10875; propionyl-CoA carboxylase beta subunit: CCGE525_10915.
Step 2: (S)-Methylmalonyl-CoA => (R)-Methylmalonyl-CoA. (R)-Methylmalonyl-CoA <=> (S)-Methylmalonyl-CoA (R02765, EC 5.1.99.1). Catalysed by methylmalonyl-CoA/ethylmalonyl-CoA epimerase: mce (CCGE525_08220).
Step 3: (R)-Methylmalonyl-CoA <=> Succinyl-CoA (R00833, EC 5.4.99.2). Catalysed by methylmalonyl-CoA mutase: CCGE525_06230, CCGE525_06235.

## Reaction sequence 9
Step 1: L-Serine => O-Acetyl-L-serine. L-Serine + Acetyl-CoA <=> O-Acetyl-L-serine + CoA (R00586, EC 2.3.1.30). Catalysed by serine O-acetyltransferase: cysE (CCGE525_09695), cysE (CCGE525_17945).
Step 2: O-Acetyl-L-serine + Hydrogen sulfide => L-Cysteine. O-Acetyl-L-serine + Hydrogen sulfide <=> L-Cysteine + Acetate (R00897, EC 2.5.1.47). Catalysed by cysteine synthase: cysK (CCGE525_02615), CCGE525_09205.

## Reaction sequence 10
Step 1: Acetyl-CoA <=> Acetyl phosphate. Acetyl-CoA + Orthophosphate <=> CoA + Acetyl phosphate (R00230, EC 2.3.1.8). Catalysed by phosphate acetyltransferase: CCGE525_22230.
Step 2: Acetyl phosphate <=> Acetate. ATP + Acetate <=> ADP + Acetyl phosphate (R00315, EC 2.7.2.1). Catalysed by acetate kinase: CCGE525_22225.

## Reaction sequence 11
Step 1: (S)-Malate <=> Pyruvate + CO2. (S)-Malate + NADP+ <=> Pyruvate + CO2 + NADPH + H+ (R00216, EC 1.1.1.40). Catalysed by malate dehydrogenase (oxaloacetate-decarboxylating)(NADP+): CCGE525_02990, CCGE525_11520.
Step 2: Pyruvate => Phosphoenolpyruvate. ATP + Pyruvate + Orthophosphate <=> AMP + Phosphoenolpyruvate + Diphosphate (R00206, EC 2.7.9.1). Catalysed by pyruvate, orthophosphate dikinase: CCGE525_05900.

## Reaction sequence 12 (genes listed for only part of it)
Step 1: alpha-D-Glucose => alpha-D-Glucose 6-phosphate. ATP + alpha-D-Glucose <=> ADP + alpha-D-Glucose 6-phosphate (R01786, EC 2.7.1.2). Catalysed by glucokinase: CCGE525_01345; glucokinase: CCGE525_24440. Alternatively: Polyphosphate + alpha-D-Glucose <=> Polyphosphate + alpha-D-Glucose 6-phosphate (R02189, EC 2.7.1.63). Catalysed by polyphosphate glucokinase: CCGE525_28360.
Step 2: alpha-D-Glucose 6-phosphate <=> D-Fructose 6-phosphate. Reaction R13199 (CCGE525_03495), as in step 9 of reaction sequence 1.
Step 3: D-Fructose 6-phosphate => D-Fructose 1,6-bisphosphate. Reaction R00756 or R05805. No gene is listed for this step.
Step 4: D-Fructose 1,6-bisphosphate <=> Glycerone phosphate + D-Glyceraldehyde 3-phosphate (R01068, EC 4.1.2.13). Catalysed by fructose-bisphosphate aldolase, class I: CCGE525_17115, CCGE525_31880.
Step 5: Glycerone phosphate <=> D-Glyceraldehyde 3-phosphate. Reaction R01015 (CCGE525_10665, CCGE525_27225), as in step 1 of reaction sequence 3.
Step 6: D-Glyceraldehyde 3-phosphate <=> 3-Phospho-D-glyceroyl phosphate. Reaction R01061 (gap), as in step 2 of reaction sequence 3.
Step 7: 3-Phospho-D-glyceroyl phosphate <=> 3-Phospho-D-glycerate. Reaction R01512 (CCGE525_17110), as in step 3 of reaction sequence 3.
Step 8: 3-Phospho-D-glycerate <=> 2-Phospho-D-glycerate. Reaction R01518 (CCGE525_01325), as in step 4 of reaction sequence 3.
Step 9: 2-Phospho-D-glycerate <=> Phosphoenolpyruvate. Reaction R00658 (CCGE525_09865), as in step 5 of reaction sequence 3.
Step 10: Phosphoenolpyruvate => Pyruvate. Reaction R00200 (pyk), as in step 6 of reaction sequence 3.

## Further reactions
- Acetyl-CoA => Malonyl-CoA. ATP + Acetyl-CoA + HCO3- <=> ADP + Orthophosphate + Malonyl-CoA (R00742, EC 6.4.1.2). Catalysed by acetyl-CoA carboxylase, biotin carboxylase subunit: accC (CCGE525_08465), CCGE525_23120; acetyl-CoA carboxylase carboxyl transferase subunit alpha: CCGE525_19460; acetyl-CoA carboxylase carboxyl transferase subunit beta: CCGE525_00140; acetyl-CoA carboxylase biotin carboxyl carrier protein: CCGE525_08470, CCGE525_23115.
- 3-Hydroxypropionyl-CoA => Propenoyl-CoA. 3-Hydroxypropionyl-CoA <=> Propenoyl-CoA + H2O (R03045, EC 4.2.1.17). Catalysed by 3-hydroxyacyl-CoA dehydrogenase / enoyl-CoA hydratase / 3-hydroxybutyryl-CoA epimerase: CCGE525_03900.
- Crotonoyl-CoA <=> (S)-3-Hydroxybutanoyl-CoA. (S)-3-Hydroxybutanoyl-CoA <=> Crotonoyl-CoA + H2O (R03026, EC 4.2.1.150, 4.2.1.17). Catalysed by short-chain-enoyl-CoA hydratase: CCGE525_01465, CCGE525_18645; 3-hydroxyacyl-CoA dehydrogenase / enoyl-CoA hydratase / 3-hydroxybutyryl-CoA epimerase: CCGE525_03900.
- (S)-3-Hydroxybutanoyl-CoA <=> Acetoacetyl-CoA. (S)-3-Hydroxybutanoyl-CoA + NAD+ <=> Acetoacetyl-CoA + NADH + H+ (R01975, EC 1.1.1.35). Catalysed by 3-hydroxyacyl-CoA dehydrogenase / enoyl-CoA hydratase / 3-hydroxybutyryl-CoA epimerase: CCGE525_03900; 3-hydroxyacyl-CoA dehydrogenase: CCGE525_16515.
- Acetoacetyl-CoA <=> Acetyl-CoA. 2 Acetyl-CoA <=> CoA + Acetoacetyl-CoA (R00238, EC 2.3.1.9). Catalysed by acetyl-CoA C-acetyltransferase: CCGE525_03895, CCGE525_20715, CCGE525_21410.
- Acetoacetyl-CoA <=> (R)-3-Hydroxybutanoyl-CoA. (R)-3-Hydroxybutanoyl-CoA + NADP+ <=> Acetoacetyl-CoA + NADPH + H+ (R01977, EC 1.1.1.36). Catalysed by acetoacetyl-CoA reductase: phbB (CCGE525_21405).
- (2S)-Ethylmalonyl-CoA <=> (2R)-Ethylmalonyl-CoA (R09979, EC 5.1.99.1). Catalysed by methylmalonyl-CoA/ethylmalonyl-CoA epimerase: mce.
- D-Erythrose 4-phosphate + Glycerone phosphate => Sedoheptulose 1,7-bisphosphate. Sedoheptulose 1,7-bisphosphate <=> Glycerone phosphate + D-Erythrose 4-phosphate (R01829, EC 4.1.2.13). Catalysed by fructose-bisphosphate aldolase, class I: CCGE525_17115, CCGE525_31880.
- Pyruvate => Oxaloacetate. ATP + Pyruvate + HCO3- <=> ADP + Orthophosphate + Oxaloacetate (R00344, EC 6.4.1.1). Catalysed by pyruvate carboxylase: pyc (CCGE525_21515).
- Glycine => L-Serine. 5,10-Methylenetetrahydrofolate + Glycine + H2O <=> Tetrahydrofolate + L-Serine (R00945, EC 2.1.2.1). Catalysed by glycine hydroxymethyltransferase: CCGE525_07700.
- D-Glycerate => 2-Phospho-D-glycerate. D-Glycerate + ATP <=> 2-Phospho-D-glycerate + ADP (R08572, EC 2.7.1.165). Catalysed by glycerate 2-kinase: CCGE525_16555, CCGE525_37945.
- Acetate => Acetyl-CoA. ATP + Acetate + CoA <=> AMP + Diphosphate + Acetyl-CoA (R00235, EC 6.2.1.1). Catalysed by acetyl-CoA synthetase: CCGE525_19190, acs (CCGE525_22080), acs (CCGE525_34295).
- Formate + Tetrahydrofolate => 10-Formyltetrahydrofolate. Tetrahydrofolate + Formate + ATP <=> ADP + Orthophosphate + 10-Formyltetrahydrofolate (R00943, EC 6.3.4.3). Catalysed by formate--tetrahydrofolate ligase: CCGE525_14190.
- 10-Formyltetrahydrofolate => 5,10-Methenyltetrahydrofolate. 5,10-Methenyltetrahydrofolate + H2O <=> 10-Formyltetrahydrofolate + H+ (R01655, EC 3.5.4.9). Catalysed by methylenetetrahydrofolate dehydrogenase (NADP+) / methenyltetrahydrofolate cyclohydrolase: CCGE525_04325, CCGE525_22855, CCGE525_36005.
- 5,10-Methenyltetrahydrofolate => 5,10-Methylenetetrahydrofolate. 5,10-Methylenetetrahydrofolate + NADP+ <=> 5,10-Methenyltetrahydrofolate + NADPH (R01220, EC 1.5.1.5). Catalysed by methylenetetrahydrofolate dehydrogenase (NADP+) / methenyltetrahydrofolate cyclohydrolase: CCGE525_04325, CCGE525_22855, CCGE525_36005.
- 5,10-Methylenetetrahydrofolate => 5-Methyltetrahydrofolate. 5-Methyltetrahydrofolate + NAD+ <=> 5,10-Methylenetetrahydrofolate + NADH + H+ (R07168, EC 1.5.1.54). Catalysed by methylenetetrahydrofolate reductase (NADH): CCGE525_12175, metF (CCGE525_13015).
- Propanoyl-CoA => Propenoyl-CoA. Electron-transferring flavoprotein + Propanoyl-CoA <=> Reduced electron-transferring flavoprotein + Propenoyl-CoA (R04432, EC 1.3.8.1). Catalysed by butyryl-CoA dehydrogenase: CCGE525_26175.
- 3-Oxopropanoate => Acetyl-CoA. 3-Oxopropanoate + CoA + NAD+ <=> Acetyl-CoA + CO2 + NADH + H+ (R00705, EC 1.2.1.18, 1.2.1.27). Catalysed by malonate-semialdehyde dehydrogenase (acetylating) / methylmalonate-semialdehyde dehydrogenase: CCGE525_04535.
- 3-Oxopropanoate => Acetyl-CoA. 3-Oxopropanoate + CoA + NADP+ <=> Acetyl-CoA + CO2 + NADPH + H+ (R00706, EC 1.2.1.18). Catalysed by malonate-semialdehyde dehydrogenase (acetylating) / methylmalonate-semialdehyde dehydrogenase: CCGE525_04535.
- Trimethylamine => 2-(Methylthio)ethanesulfonate. Trimethylamine + Coenzyme M <=> 2-(Methylthio)ethanesulfonate + Dimethylamine (R09124, EC 2.1.1.250). Catalysed by trimethylamine---corrinoid protein Co-methyltransferase: CCGE525_00605, CCGE525_12145, CCGE525_14565.
- 2-Dehydro-3-deoxy-D-gluconate => 2-Dehydro-3-deoxy-6-phospho-D-gluconate. ATP + 2-Dehydro-3-deoxy-D-gluconate <=> ADP + 2-Dehydro-3-deoxy-6-phospho-D-gluconate (R01541, EC 2.7.1.45). Catalysed by 2-dehydro-3-deoxygluconokinase: CCGE525_14335.
- Oxaloacetate => Phosphoenolpyruvate. ATP + Oxaloacetate <=> ADP + Phosphoenolpyruvate + CO2 (R00341, EC 4.1.1.49). Catalysed by phosphoenolpyruvate carboxykinase (ATP): CCGE525_00210.
- D-Ribose 5-phosphate <=> 5-Phospho-alpha-D-ribose 1-diphosphate. ATP + D-Ribose 5-phosphate <=> AMP + 5-Phospho-alpha-D-ribose 1-diphosphate (R01049, EC 2.7.6.1). Catalysed by ribose-phosphate pyrophosphokinase: CCGE525_13855.
- 2-Oxoglutarate <=> L-Glutamate. L-Glutamate + NADP+ + H2O <=> 2-Oxoglutarate + Ammonia + NADPH + H+ (R00248, EC 1.4.1.3). Catalysed by glutamate dehydrogenase (NAD(P)+): CCGE525_35560, CCGE525_37960.
- (Z)-But-2-ene-1,2,3-tricarboxylate <=> (2S,3R)-3-Hydroxybutane-1,2,3-tricarboxylate. (2S,3R)-3-Hydroxybutane-1,2,3-tricarboxylate <=> (Z)-But-2-ene-1,2,3-tricarboxylate + H2O (R04425, EC 4.2.1.99). Catalysed by aconitate hydratase A / 2-methylisocitrate dehydratase: acnA.
- Pyruvate => Acetyl-CoA. Pyruvate + CoA + NAD+ <=> Acetyl-CoA + CO2 + NADH + H+ (R00209, EC 1.2.1.104). Catalysed by pyruvate dehydrogenase E1 component subunit alpha: pdhA (CCGE525_09875); pyruvate dehydrogenase E1 component subunit beta: CCGE525_09880; dihydrolipoyl dehydrogenase: lpdA, CCGE525_19785; pyruvate dehydrogenase E2 component (dihydrolipoyllysine-residue acetyltransferase): CCGE525_09885.
- Butanoyl-CoA => Crotonoyl-CoA. Butanoyl-CoA + FAD <=> FADH2 + Crotonoyl-CoA (R01175, EC 1.3.8.1). Catalysed by butyryl-CoA dehydrogenase: CCGE525_26175.
- (S)-3-Hydroxybutanoyl-CoA <=> Acetoacetyl-CoA. (S)-3-Hydroxybutanoyl-CoA + NADP+ <=> Acetoacetyl-CoA + NADPH + H+ (R01976, EC 1.1.1.157). Catalysed by 3-hydroxybutyryl-CoA dehydrogenase: CCGE525_19290.
- 2-Oxoglutarate => Succinyl-CoA. 2-Oxoglutarate + CoA + NAD+ <=> Succinyl-CoA + CO2 + NADH + H+ (R08549, EC 1.2.1.105). Catalysed by 2-oxoglutarate dehydrogenase E1 component: CCGE525_19820; dihydrolipoyl dehydrogenase: lpdA, CCGE525_19785; 2-oxoglutarate dehydrogenase E2 component (dihydrolipoamide succinyltransferase): odhB.
- alpha-D-Glucose 6-phosphate <=> beta-D-Fructose 6-phosphate (R02740, EC 5.3.1.9). Catalysed by glucose-6-phosphate isomerase: CCGE525_03495.
- L-Serine => Ammonia + Pyruvate. L-Serine <=> Pyruvate + Ammonia (R00220, EC 4.3.1.17, 4.3.1.19). Catalysed by L-serine dehydratase: CCGE525_10810; threonine dehydratase: CCGE525_06030, ilvA (CCGE525_09120), CCGE525_17365, eutB (CCGE525_32210), CCGE525_35995.
- Formate => CO2. Formate + NAD+ <=> H+ + CO2 + NADH (R00519, EC 1.17.1.9). Catalysed by formate dehydrogenase major subunit: CCGE525_19595; formate dehydrogenase iron-sulfur subunit: CCGE525_19600; formate dehydrogenase subunit delta: CCGE525_19580; formate dehydrogenase subunit gamma: CCGE525_19605.
- D-Gluconic acid => 6-Phospho-D-gluconate. ATP + D-Gluconic acid <=> ADP + 6-Phospho-D-gluconate (R01737, EC 2.7.1.12). Catalysed by gluconokinase: CCGE525_04575.
- Formaldehyde => Formate. S-Formylglutathione + H2O <=> Formate + Glutathione (R00527, EC 3.1.2.12). Catalysed by S-formylglutathione hydrolase: fghA (CCGE525_10895).
- Formaldehyde => Formate. Glutathione + Formaldehyde <=> S-(Hydroxymethyl)glutathione (R06982, EC 4.4.1.22). Catalysed by S-(hydroxymethyl)glutathione synthase: gfa (CCGE525_10885).
- Formaldehyde => Formate. S-(Hydroxymethyl)glutathione + NAD+ <=> S-Formylglutathione + NADH + H+ (R06983, EC 1.1.1.284). Catalysed by S-(hydroxymethyl)glutathione dehydrogenase / alcohol dehydrogenase: CCGE525_10880, CCGE525_24635.
- Links beta-D-Glucose and D-Glucono-1,5-lactone. beta-D-Glucose + NAD+ <=> D-Glucono-1,5-lactone + NADH + H+ (R01520, EC 1.1.1.47). Catalysed by glucose 1-dehydrogenase: CCGE525_22970.
- D-Glucono-1,5-lactone => D-Gluconic acid. D-Glucono-1,5-lactone + H2O <=> D-Gluconic acid (R01519, EC 3.1.1.17). Catalysed by gluconolactonase: CCGE525_03990, CCGE525_20915, CCGE525_31755.
- Links beta-D-Glucose and D-Glucono-1,5-lactone. beta-D-Glucose + NADP+ <=> D-Glucono-1,5-lactone + NADPH + H+ (R01521, EC 1.1.1.47). Catalysed by glucose 1-dehydrogenase: CCGE525_22970.

This pathway is Carbon metabolism - Rhizobium jaguaris.
KEGG pathway rjg01200
Class: Pathway map

Carbon metabolism is the most basic aspect of life. This map presents an overall view of central carbon metabolism, where the number of carbons is shown for each compound denoted by a circle, excluding a cofactor (CoA, CoM, THF, or THMPT) that is replaced by an asterisk. The map contains carbon utilization pathways of glycolysis (map00010), pentose phosphate pathway (map00030), and citrate cycle (map00020), and six known carbon fixation pathways (map00710 and map00720) as well as some pathways of methane metabolism (map00680). The six carbon fixation pathways are: (1) reductive pentose phosphate cycle (Calvin cycle) in plants and cyanobacteria that perform oxygenic photosynthesis, (2) reductive citrate cycle in photosynthetic green sulfur bacteria and some chemolithoautotrophs, (3) 3-hydroxypropionate bi-cycle in photosynthetic green nonsulfur bacteria, two variants of 4-hydroxybutyrate pathways in Crenarchaeota called (4) hydroxypropionate-hydroxybutyrate cycle and (5) dicarboxylate-hydroxybutyrate cycle, and (6) reductive acetyl-CoA pathway in methanogenic bacteria.

## Modules complete in this genome
- Serine biosynthesis, glycerate-3P => serine (M00020)
- Cysteine biosynthesis, serine => cysteine (M00021)
- Citrate cycle, first carbon oxidation, oxaloacetate => 2-oxoglutarate (M00010)
- Citrate cycle, second carbon oxidation, 2-oxoglutarate => oxaloacetate (M00011)
- Glyoxylate cycle (M00012)
- Glycolysis, core module involving three-carbon compounds (M00002)
- Pentose phosphate pathway (Pentose phosphate cycle) (M00004)
- PRPP biosynthesis, ribose-5P => PRPP (M00005)
- Pentose phosphate pathway, oxidative phase, glucose-6P => ribulose-5P (M00006)
- Pentose phosphate pathway, non-oxidative phase, fructose-6P => ribose-5P (M00007)
- Entner-Doudoroff pathway, glucose-6P => glyceraldehyde-3P + pyruvate (M00008)
- Citrate cycle (TCA cycle, Krebs cycle) (M00009)
- Propanoyl-CoA metabolism, propanoyl-CoA => succinyl-CoA (M00741)
- Glycine cleavage system (M00621)
- Phosphate acetyltransferase-acetate kinase pathway, acetyl-CoA => acetate (M00579)
- Pyruvate oxidation, pyruvate => acetyl-CoA (M00307)
- CAM (Crassulacean acid metabolism), light (M00169)
